Cardiolipin Biosynthesis CL(16:1(9Z)/14:0/16:0/18:1(9Z)) (SMP0209356)

Organism: Homo sapiens
Category: Metabolite Pathway / Metabolic

Reactions among these elements
1. Dihydroxyacetone phosphate + NADH => Glycerol 3-phosphate + NAD; catalysed by Glycerol-3-phosphate dehydrogenase [NAD(+)], cytoplasmic (GPD1)

Proteins
Glycerol-3-phosphate dehydrogenase [NAD(+)], cytoplasmic (GPD1, P21695); 1-Acyl-sn-glycerol-3-phosphate acyltransferase epsilon (AGPAT5, Q9NUQ2); Phosphatidate cytidylyltransferase 2 (CDS2, O95674); CDP-diacylglycerol--glycerol-3-phosphate 3-phosphatidyltransferase, mitochondrial (PGS1, Q32NB8); Phosphatidylglycerophosphatase and protein-tyrosine phosphatase 1 (PTPMT1, Q8WUK0); Cardiolipin synthase (CRLS1, Q9UJA2); Glycerol-3-phosphate acyltransferase

Genes in the diagram
GPAM

Metabolites
CDP-DG(16:0/18:1(9Z)); CDP-DG(16:1(9Z)/14:0); CL(16:1(9Z)/14:0/16:0/18:1(9Z)); Coenzyme A; Cytidine monophosphate; Cytidine triphosphate; Dihydroxyacetone phosphate; Glycerol 3-phosphate; Hydrogen Ion; LysoPA(16:1(9Z)/0:0); NAD; NADH; PA(16:1(9Z)/14:0); PG(16:0/16:0); PGP(16:1(9Z)/14:0); Phosphate; Pyrophosphate; Tetradecanoyl-CoA ; Water

Description
Cardiolipin (CL) is an important component of the inner mitochondrial membrane where it constitutes about 20% of the total lipid composition. It is essential for the optimal function of numerous enzymes that are involved in mitochondrial energy metabolism (Wikipedia). Cardiolipin biosynthesis occurs mainly in the mitochondria, but there also exists an alternative synthesis route for CDP-diacylglycerol that takes place in the endoplasmic reticulum. This second route may supplement this pathway. All membrane-localized enzymes are coloured dark green in the image. First, dihydroxyacetone phosphate (or glycerone phosphate) from glycolysis is used by the cytosolic enzyme glycerol-3-phosphate dehydrogenase [NAD(+)] to synthesize sn-glycerol 3-phosphate. Second, the mitochondrial outer membrane enzyme glycerol-3-phosphate acyltransferase esterifies an acyl-group to the sn-1 position of sn-glycerol 3-phosphate to form 1-acyl-sn-glycerol 3-phosphate (lysophosphatidic acid or LPA). Third, the enzyme 1-acyl-sn-glycerol-3-phosphate acyltransferase converts LPA into phosphatidic acid (PA or 1,2-diacyl-sn-glycerol 3-phosphate) by esterifying an acyl-group to the sn-2 position of the glycerol backbone. PA is then transferred to the inner mitochondrial membrane to continue cardiolipin synthesis. Fourth, magnesium-dependent phosphatidate cytidylyltransferase catalyzes the conversion of PA into CDP-diacylglycerol. Fifth, CDP-diacylglycerol--glycerol-3-phosphate 3-phosphatidyltransferase synthesizes phosphatidylglycerophosphate (PGP). Sixth, phosphatidylglycerophosphatase and protein-tyrosine phosphatase dephosphorylates PGP to form phosphatidylglycerol (PG). Last, cardiolipin synthase catalyzes the synthesis of cardiolipin by transferring a phosphatidyl group from a second CDP-diacylglycerol to PG. It requires a divalent metal cation cofactor.

References
PMID 16678169, PMID 21173190, PMID 22409430, PMID 18238778, PMID 16460752, PMID 24549054, PMID 7772607, PMID 14702039, PMID 17974005